Starch and sucrose metabolism in Bradyrhizobium japonicum (strain USDA 110)
Subsystem of Path2Models BMID000000140454, a genome-scale metabolic model of Bradyrhizobium japonicum (strain USDA 110). It holds 31 reactions and 43 genes.
The model assigns no subsystems; reactions are grouped by the KEGG pathway of their KEGG reaction, so a group may be only a fragment of its pathway. Arrows are two-way because the pipeline did not curate directions.

1. alpha-D-Glucose 6-phosphate ketol-isomerase (MNXR35757_i), EC 5.3.1.9
   beta-D-fructofuranose 6-phosphate(2-) <-> alpha-D-glucose 6-phosphate(2-)  (intracellular)
   Genes: blr6758

2. alpha-D-Glucose 1-phosphate 1,6-phosphomutase (MNXR34277_i), EC 5.4.2.10, 5.4.2.2, 5.4.2.5, 5.4.2.6, 5.4.2.8
   alpha-D-glucose 6-phosphate(2-) <-> alpha-D-glucose 1-phosphate(2-)  (intracellular)
   Genes: bll8126 or blr2389 or MetaCyc_GJEJ_8184_MONOMER or MetaCyc_GJEJ_8330_MONOMER or MetaCyc_GJEJ_2411_MONOMER

3. UTP:alpha-D-glucose-1-phosphate uridylyltransferase (MNXR37123_i), EC 2.7.7.9
   H(+) + diphosphate(3-) + UDP-D-glucose(2-) <-> H(+) + UTP (3-) + alpha-D-glucose 1-phosphate(2-)  (intracellular)
   Genes: blr1499 or MetaCyc_GJEJ_1517_MONOMER

4. UDP-glucose glucophosphohydrolase (MNXR39729_i), EC 3.6.1.45, 3.6.1.8, 3.6.1.9
   H2O + UDP-D-glucose(2-) <-> 2 H(+) + UMP(2-) + alpha-D-glucose 1-phosphate(2-)  (intracellular)
   Genes: bll4494

5. CTP:alpha-D-glucose-1-phosphate cytidylyltransferase (MNXR33817_i), EC 2.7.7.33
   H(+) + diphosphate(3-) + CDP-D-glucose(2-) <-> H(+) + CTP(3-) + alpha-D-glucose 1-phosphate(2-)  (intracellular)
   Genes: bll5980 or MetaCyc_GJEJ_6027_MONOMER

6. ATP:alpha-D-glucose-1-phosphate adenylyltransferase (MNXR33815_i), EC 2.7.7.27
   H(+) + ATP + alpha-D-glucose 1-phosphate(2-) <-> diphosphate(3-) + ADP-D-glucose  (intracellular)
   Genes: blr6458 or MetaCyc_GJEJ_6506_MONOMER

7. ADP-glucose:1,4-alpha-D-glucan 4-alpha-D-glucosyltransferase (MNXR59368_i), EC 2.4.1.21
   linear maltodextrin + ADP <-> ADP-D-glucose + linear maltodextrin  (intracellular)
   Genes: bll2778 or blr6459

8. 1,4-alpha-D-Glucan:1,4-alpha-D-glucan 6-alpha-D-(1,4-alpha-D-glucano)-transferase (MNXR59322_i), EC 2.4.1.18
   linear maltodextrin <-> starch  (intracellular)
   Genes: blr6768

9. 1,4-alpha-D-Glucan glucanohydrolase (MNXR14946_i), EC 3.2.1.1
   starch <-> starch + H2O  (intracellular)
   Genes: blr6767

10. 1,4-alpha-D-Glucan:orthophosphate alpha-D-glucosyltransferase (MNXR59323_i), EC 2.4.1.1
   linear maltodextrin + alpha-D-glucose 1-phosphate(2-) <-> starch + phosphate  (intracellular)
   Genes: blr8139

11. R09995 (MNXR61295_i)
   alpha,alpha-trehalose <-> starch  (intracellular)
   Genes: blr6769 or blr6771

12. 1,4-alpha-D-Glucan:1,4-alpha-D-glucan 4-alpha-D-glycosyltransferase (MNXR59801_i), EC 2.4.1.25
   maltose <-> D-glucopyranose + linear maltodextrin  (intracellular)
   Genes: bll6765 or blr0901

13. ADP-glucose: D-glucose 1-alpha-D-glucosyltransferase (MNXR8749_i), EC 2.4.1.245
   H(+) + alpha,alpha-trehalose + ADP <-> D-glucopyranose + ADP-D-glucose  (intracellular)
   Genes: MetaCyc_GJEJ_911_MONOMER or MetaCyc_GJEJ_6818_MONOMER

14. ATP:alpha-D-glucose 6-phosphotransferase (MNXR14890_i), EC 2.7.1.1, 2.7.1.2
   H(+) + alpha-D-glucose 6-phosphate(2-) + ADP <-> ATP + alpha-D-glucose  (intracellular)
   Genes: blr4550 or blr4658

15. sucrose alpha-glucohydrolase (MNXR11052_i), EC 3.2.1.20, 3.2.1.21, 3.2.1.22, 3.2.1.26, 3.2.1.48
   sucrose + H2O <-> beta-D-fructofuranose + alpha-D-glucose  (intracellular)
   Genes: blr0901

16. D-Glucoside glucohydrolase (MNXR59493_i), EC 3.2.1.21
   H2O + D-glucoside <-> a primary alcohol + alpha-D-glucose  (intracellular)
   Genes: bll6177 or blr1365 or blr4657

17. maltose glucohydrolase (MNXR14508_i), EC 3.2.1.20
   maltose + H2O <-> 2 alpha-D-glucose  (intracellular)
   Genes: blr0901 or bll6765

18. alpha-D-Glucose 6-phosphate phosphohydrolase (MNXR14892_i), EC 3.1.3.9
   H2O + alpha-D-glucose 6-phosphate(2-) <-> phosphate + alpha-D-glucose  (intracellular)
   Genes: blr4550 or blr4658

19. ATP:D-fructose 6-phosphotransferase (MNXR35952_i), EC 2.7.1.1, 2.7.1.4
   H(+) + ADP + beta-D-fructofuranose 6-phosphate(2-) <-> beta-D-fructofuranose + ATP  (intracellular)
   Genes: blr3227

20. UDP-glucose:D-fructose 2-alpha-D-glucosyltransferase (MNXR57864_i), EC 2.4.1.13
   H(+) + sucrose + UDP <-> beta-D-fructofuranose + UDP-D-glucose(2-)  (intracellular)

21. UDP-glucose:NAD+ 6-oxidoreductase (MNXR24865_i), EC 1.1.1.22
   H2O + UDP-D-glucose(2-) + 2 NAD(+) <-> 3 H(+) + 2 NADH(2-) + UDP-alpha-D-glucuronate(3-)  (intracellular)
   Genes: bll8129 or blr2383 or MetaCyc_GJEJ_2405_MONOMER or MetaCyc_GJEJ_8187_MONOMER

22. UDP-glucuronate 4-epimerase (MNXR5459_i), EC 5.1.3.6
   UDP-alpha-D-galacturonate <-> UDP-alpha-D-glucuronate(3-)  (intracellular)
   Genes: bll5920 or blr2382

23. UDPglucose:D-glucose-6-phosphate 1-alpha-D-glucosyltransferase (MNXR59394_i), EC 2.4.1.15
   H(+) + UDP + alpha,alpha-trehalose 6-phosphate(2-) <-> alpha-D-glucose 6-phosphate(2-) + UDP-D-glucose(2-)  (intracellular)
   Genes: bll0322 or MetaCyc_GJEJ_324_MONOMER

24. Pectin pectylhydrolase (MNXR35715_i), EC 3.1.1.11
   H2O + a pectin <-> methanol + Pectate  (intracellular)
   Genes: blr1994

25. Poly(1,4-alpha-D-galacturonate) galacturonohydrolase (MNXR59302_i), EC 3.2.1.15, 3.2.1.67
   H2O + Pectate <-> alpha-D-galacturonate + Pectate  (intracellular)
   Genes: blr1993

26. Trehalose-6-phosphate phosphohydrolase (MNXR5121_i), EC 3.1.3.12
   H2O + alpha,alpha-trehalose 6-phosphate(2-) <-> alpha,alpha-trehalose + phosphate  (intracellular)
   Genes: bll0323 or MetaCyc_GJEJ_325_MONOMER

27. Maltose alpha-D-glucosylmutase (MNXR3648_i), EC 5.4.99.16, 5.4.99.6
   alpha,alpha-trehalose <-> maltose  (intracellular)
   Genes: blr6767

28. beta-D-Glucose 1-phosphate 1,6-phosphomutase (MNXR6562_i), EC 5.4.2.6
   beta-D-glucose 1-phosphate(2-) <-> beta-D-glucose 6-phosphate(2-)  (intracellular)

29. 1,4-beta-D-Glucan glucohydrolase (MNXR35780_i), EC 3.2.1.21
   H2O + Cellulose <-> beta-D-glucose + Cellulose  (intracellular)
   Genes: bll6177 or blr1365 or blr4657

30. cellobiose glucohydrolase (MNXR14507_i), EC 3.2.1.21
   H2O + cellobiose <-> 2 beta-D-glucose  (intracellular)
   Genes: bll6177 or blr1365 or blr4657

31. 1,4-(1,3;1,4)-beta-D-Glucan 4-glucanohydrolase (MNXR35779_i), EC 3.2.1.4, 3.2.1.91
   H2O + Cellulose <-> cellobiose + Cellulose  (intracellular)
   Genes: blr3367

Genes: blr6758, bll8126, blr2389, MetaCyc_GJEJ_8184_MONOMER, MetaCyc_GJEJ_8330_MONOMER, MetaCyc_GJEJ_2411_MONOMER, blr4550, blr4658, blr1993, blr1499, MetaCyc_GJEJ_1517_MONOMER, bll8129, blr2383, MetaCyc_GJEJ_2405_MONOMER, MetaCyc_GJEJ_8187_MONOMER, blr1994, blr3227, bll4494, bll6177, blr1365, blr4657, blr0901, blr3367, bll5980, MetaCyc_GJEJ_6027_MONOMER, bll5920, blr2382, bll0322, MetaCyc_GJEJ_324_MONOMER, blr6458, MetaCyc_GJEJ_6506_MONOMER, blr6768, bll0323, MetaCyc_GJEJ_325_MONOMER, blr6767, bll6765, blr8139, bll2778, blr6459, blr6769, blr6771, MetaCyc_GJEJ_911_MONOMER, MetaCyc_GJEJ_6818_MONOMER